Pathway: Nitrotoluene degradation - Brucella suis ZW046
KEGG pathway bsg00633
Organism: Brucella suis ZW046 (Prokaryotes > Bacteria > Alphaproteobacteria > Brucella)
The steps and any description are KEGG's general ones. This genome's genes are matched to them by orthology.
Class: Metabolism > Xenobiotics biodegradation and metabolism

## Reactions
* Trinitrotoluene => 4-Hydroxylamino-2,6-dinitrotoluene. Trinitrotoluene + 2 NADPH + 2 H+ <=> 4-Hydroxylamino-2,6-dinitrotoluene + 2 NADP+ + H2O (R08014, EC 1.-.-.-). Catalysed by N-ethylmaleimide reductase: IY72_15445.
* Trinitrotoluene => 4-Hydroxylamino-2,6-dinitrotoluene. Trinitrotoluene + 2 NADH + 2 H+ <=> 4-Hydroxylamino-2,6-dinitrotoluene + 2 NAD+ + H2O (R08017, EC 1.-.-.-). Catalysed by N-ethylmaleimide reductase: IY72_15445.
* Trinitrotoluene => 2-Hydroxylamino-4,6-dinitrotoluene. Trinitrotoluene + 2 NADH + 2 H+ <=> 2-Hydroxylamino-4,6-dinitrotoluene + 2 NAD+ + H2O (R08042, EC 1.-.-.-). Catalysed by N-ethylmaleimide reductase: IY72_15445.
